A KEGG organism pathway
Organism: Hydrogenimonas cancrithermarum (Prokaryotes > Bacteria > Campylobacterota > Hydrogenimonas) (part 1 of 5)
Projected from a reference pathway through KEGG orthologs, so not all of it need apply to this organism.

Reaction sequence 1:
1. Acetyl-[acyl-carrier protein] + Malonyl-[acyl-carrier protein] <=> Acetoacetyl-[acp]. Acetyl-[acyl-carrier protein] + Malonyl-[acyl-carrier protein] <=> Acetoacetyl-[acp] + CO2 + Acyl-carrier protein (R04355, EC 2.3.1.179). Catalysed by 3-oxoacyl-[acyl-carrier-protein] synthase II: HCR_09990.
2. Acetoacetyl-[acp] <=> (3R)-3-Hydroxybutanoyl-[acyl-carrier protein]. (3R)-3-Hydroxybutanoyl-[acyl-carrier protein] + NADP+ <=> Acetoacetyl-[acp] + NADPH + H+ (R04533, EC 1.1.1.100). Catalysed by 3-oxoacyl-[acyl-carrier protein] reductase: fabG (HCR_10010), HCR_18770.
3. (3R)-3-Hydroxybutanoyl-[acyl-carrier protein] <=> But-2-enoyl-[acyl-carrier protein]. (3R)-3-Hydroxybutanoyl-[acyl-carrier protein] <=> But-2-enoyl-[acyl-carrier protein] + H2O (R04428, EC 4.2.1.59). Catalysed by 3-hydroxyacyl-[acyl-carrier-protein] dehydratase: fabZ (HCR_20660).
4. But-2-enoyl-[acyl-carrier protein] <=> Butyryl-[acp]. Butyryl-[acp] + NAD+ <=> But-2-enoyl-[acyl-carrier protein] + NADH + H+ (R04429, EC 1.3.1.9). Catalysed by enoyl-[acyl-carrier protein] reductase I: fabI (HCR_10270). Alternatively: Butyryl-[acp] + NADP+ <=> But-2-enoyl-[acyl-carrier protein] + NADPH + H+ (R04430, EC 1.3.1.10). Catalysed by enoyl-[acyl-carrier protein] reductase I: fabI.
5. Butyryl-[acp] + Malonyl-[acyl-carrier protein] <=> 3-Oxohexanoyl-[acp]. Butyryl-[acp] + Malonyl-[acyl-carrier protein] <=> 3-Oxohexanoyl-[acp] + CO2 + Acyl-carrier protein (R04952, EC 2.3.1.179). Catalysed by 3-oxoacyl-[acyl-carrier-protein] synthase II: HCR_09990.
6. 3-Oxohexanoyl-[acp] <=> (3R)-3-Hydroxyhexanoyl-[acyl-carrier protein]. (3R)-3-Hydroxyhexanoyl-[acyl-carrier protein] + NADP+ <=> 3-Oxohexanoyl-[acp] + NADPH + H+ (R04953, EC 1.1.1.100). Catalysed by 3-oxoacyl-[acyl-carrier protein] reductase: fabG, HCR_18770.
7. (3R)-3-Hydroxyhexanoyl-[acyl-carrier protein] <=> trans-Hex-2-enoyl-[acp]. (3R)-3-Hydroxyhexanoyl-[acyl-carrier protein] <=> trans-Hex-2-enoyl-[acp] + H2O (R04954, EC 4.2.1.59). Catalysed by 3-hydroxyacyl-[acyl-carrier-protein] dehydratase: fabZ.
8. trans-Hex-2-enoyl-[acp] <=> Hexanoyl-[acp]. Hexanoyl-[acp] + NAD+ <=> trans-Hex-2-enoyl-[acp] + NADH + H+ (R04955, EC 1.3.1.9). Catalysed by enoyl-[acyl-carrier protein] reductase I: fabI. Alternatively: Hexanoyl-[acp] + NADP+ <=> trans-Hex-2-enoyl-[acp] + NADPH + H+ (R04956, EC 1.3.1.10). Catalysed by enoyl-[acyl-carrier protein] reductase I: fabI.
9. Hexanoyl-[acp] + Malonyl-[acyl-carrier protein] <=> 3-Oxooctanoyl-[acp]. Hexanoyl-[acp] + Malonyl-[acyl-carrier protein] <=> 3-Oxooctanoyl-[acp] + CO2 + Acyl-carrier protein (R04957, EC 2.3.1.179). Catalysed by 3-oxoacyl-[acyl-carrier-protein] synthase II: HCR_09990.
10. 3-Oxooctanoyl-[acp] <=> (3R)-3-Hydroxyoctanoyl-[acyl-carrier protein]. (3R)-3-Hydroxyoctanoyl-[acyl-carrier protein] + NADP+ <=> 3-Oxooctanoyl-[acp] + NADPH + H+ (R04536, EC 1.1.1.100). Catalysed by 3-oxoacyl-[acyl-carrier protein] reductase: fabG, HCR_18770.
11. (3R)-3-Hydroxyoctanoyl-[acyl-carrier protein] <=> trans-Oct-2-enoyl-[acp]. (3R)-3-Hydroxyoctanoyl-[acyl-carrier protein] <=> trans-Oct-2-enoyl-[acp] + H2O (R04537, EC 4.2.1.59). Catalysed by 3-hydroxyacyl-[acyl-carrier-protein] dehydratase: fabZ.
12. trans-Oct-2-enoyl-[acp] <=> Octanoyl-[acp]. Octanoyl-[acp] + NAD+ <=> trans-Oct-2-enoyl-[acp] + NADH + H+ (R04958, EC 1.3.1.9). Catalysed by enoyl-[acyl-carrier protein] reductase I: fabI. Alternatively: Octanoyl-[acp] + NADP+ <=> trans-Oct-2-enoyl-[acp] + NADPH + H+ (R04959, EC 1.3.1.10). Catalysed by enoyl-[acyl-carrier protein] reductase I: fabI.
13. Octanoyl-[acp] + Malonyl-[acyl-carrier protein] <=> 3-Oxodecanoyl-[acp]. Octanoyl-[acp] + Malonyl-[acyl-carrier protein] <=> 3-Oxodecanoyl-[acp] + CO2 + Acyl-carrier protein (R04960, EC 2.3.1.179). Catalysed by 3-oxoacyl-[acyl-carrier-protein] synthase II: HCR_09990.
14. 3-Oxodecanoyl-[acp] <=> (3R)-3-Hydroxydecanoyl-[acyl-carrier protein]. (3R)-3-Hydroxydecanoyl-[acyl-carrier protein] + NADP+ <=> 3-Oxodecanoyl-[acp] + NADPH (R04534, EC 1.1.1.100). Catalysed by 3-oxoacyl-[acyl-carrier protein] reductase: fabG, HCR_18770.
15. (3R)-3-Hydroxydecanoyl-[acyl-carrier protein] <=> trans-Dec-2-enoyl-[acp]. (3R)-3-Hydroxydecanoyl-[acyl-carrier protein] <=> trans-Dec-2-enoyl-[acp] + H2O (R04535, EC 4.2.1.59). Catalysed by 3-hydroxyacyl-[acyl-carrier-protein] dehydratase: fabZ.
16. trans-Dec-2-enoyl-[acp] <=> Decanoyl-[acp]. Decanoyl-[acp] + NAD+ <=> trans-Dec-2-enoyl-[acp] + NADH + H+ (R04961, EC 1.3.1.9). Catalysed by enoyl-[acyl-carrier protein] reductase I: fabI. Alternatively: Decanoyl-[acp] + NADP+ <=> trans-Dec-2-enoyl-[acp] + NADPH + H+ (R04962, EC 1.3.1.10). Catalysed by enoyl-[acyl-carrier protein] reductase I: fabI.
17. Decanoyl-[acp] + Malonyl-[acyl-carrier protein] <=> 3-Oxododecanoyl-[acp]. Decanoyl-[acp] + Malonyl-[acyl-carrier protein] <=> 3-Oxododecanoyl-[acp] + CO2 + Acyl-carrier protein (R04963, EC 2.3.1.179). Catalysed by 3-oxoacyl-[acyl-carrier-protein] synthase II: HCR_09990.
18. 3-Oxododecanoyl-[acp] <=> (3R)-3-Hydroxydodecanoyl-[acyl-carrier protein]. (3R)-3-Hydroxydodecanoyl-[acyl-carrier protein] + NADP+ <=> 3-Oxododecanoyl-[acp] + NADPH + H+ (R04964, EC 1.1.1.100). Catalysed by 3-oxoacyl-[acyl-carrier protein] reductase: fabG, HCR_18770.
19. (3R)-3-Hydroxydodecanoyl-[acyl-carrier protein] <=> trans-Dodec-2-enoyl-[acp]. (3R)-3-Hydroxydodecanoyl-[acyl-carrier protein] <=> trans-Dodec-2-enoyl-[acp] + H2O (R04965, EC 4.2.1.59). Catalysed by 3-hydroxyacyl-[acyl-carrier-protein] dehydratase: fabZ.
20. trans-Dodec-2-enoyl-[acp] <=> Dodecanoyl-[acyl-carrier protein]. Dodecanoyl-[acyl-carrier protein] + NAD+ <=> trans-Dodec-2-enoyl-[acp] + NADH + H+ (R04724, EC 1.3.1.9). Catalysed by enoyl-[acyl-carrier protein] reductase I: fabI. Alternatively: Dodecanoyl-[acyl-carrier protein] + NADP+ <=> trans-Dodec-2-enoyl-[acp] + NADPH + H+ (R04725, EC 1.3.1.10). Catalysed by enoyl-[acyl-carrier protein] reductase I: fabI.
21. Dodecanoyl-[acyl-carrier protein] + Malonyl-[acyl-carrier protein] <=> 3-Oxotetradecanoyl-[acp]. Dodecanoyl-[acyl-carrier protein] + Malonyl-[acyl-carrier protein] <=> 3-Oxotetradecanoyl-[acp] + CO2 + Acyl-carrier protein (R04726, EC 2.3.1.179). Catalysed by 3-oxoacyl-[acyl-carrier-protein] synthase II: HCR_09990.
22. 3-Oxotetradecanoyl-[acp] <=> (3R)-3-Hydroxytetradecanoyl-[acyl-carrier protein]. (3R)-3-Hydroxytetradecanoyl-[acyl-carrier protein] + NADP+ <=> 3-Oxotetradecanoyl-[acp] + NADPH + H+ (R04566, EC 1.1.1.100). Catalysed by 3-oxoacyl-[acyl-carrier protein] reductase: fabG, HCR_18770.
23. (3R)-3-Hydroxytetradecanoyl-[acyl-carrier protein] <=> trans-Tetradec-2-enoyl-[acp]. (3R)-3-Hydroxytetradecanoyl-[acyl-carrier protein] <=> trans-Tetradec-2-enoyl-[acp] + H2O (R04568, EC 4.2.1.59). Catalysed by 3-hydroxyacyl-[acyl-carrier-protein] dehydratase: fabZ.
24. trans-Tetradec-2-enoyl-[acp] <=> Tetradecanoyl-[acp]. Tetradecanoyl-[acp] + NAD+ <=> trans-Tetradec-2-enoyl-[acp] + NADH + H+ (R04966, EC 1.3.1.9). Catalysed by enoyl-[acyl-carrier protein] reductase I: fabI. Alternatively: Tetradecanoyl-[acp] + NADP+ <=> trans-Tetradec-2-enoyl-[acp] + NADPH + H+ (R04967, EC 1.3.1.10). Catalysed by enoyl-[acyl-carrier protein] reductase I: fabI.
25. Tetradecanoyl-[acp] + Malonyl-[acyl-carrier protein] <=> 3-Oxohexadecanoyl-[acp]. Tetradecanoyl-[acp] + Malonyl-[acyl-carrier protein] <=> 3-Oxohexadecanoyl-[acp] + CO2 + Acyl-carrier protein (R04968, EC 2.3.1.179). Catalysed by 3-oxoacyl-[acyl-carrier-protein] synthase II: HCR_09990.
26. 3-Oxohexadecanoyl-[acp] <=> (3R)-3-Hydroxypalmitoyl-[acyl-carrier protein]. (3R)-3-Hydroxypalmitoyl-[acyl-carrier protein] + NADP+ <=> 3-Oxohexadecanoyl-[acp] + NADPH + H+ (R04543, EC 1.1.1.100). Catalysed by 3-oxoacyl-[acyl-carrier protein] reductase: fabG, HCR_18770.
27. (3R)-3-Hydroxypalmitoyl-[acyl-carrier protein] <=> trans-Hexadec-2-enoyl-[acp]. (3R)-3-Hydroxypalmitoyl-[acyl-carrier protein] <=> trans-Hexadec-2-enoyl-[acp] + H2O (R04544, EC 4.2.1.59). Catalysed by 3-hydroxyacyl-[acyl-carrier-protein] dehydratase: fabZ.
28. trans-Hexadec-2-enoyl-[acp] <=> Hexadecanoyl-[acp]. Hexadecanoyl-[acp] + NAD+ <=> trans-Hexadec-2-enoyl-[acp] + NADH + H+ (R04969, EC 1.3.1.9). Catalysed by enoyl-[acyl-carrier protein] reductase I: fabI. Alternatively: Hexadecanoyl-[acp] + NADP+ <=> trans-Hexadec-2-enoyl-[acp] + NADPH + H+ (R04970, EC 1.3.1.10). Catalysed by enoyl-[acyl-carrier protein] reductase I: fabI.

Reaction sequence 2:
1. Pyruvate <=> (S)-2-Acetolactate. (S)-2-Acetolactate + CO2 <=> 2 Pyruvate (R00226, EC 2.2.1.6). Catalysed by acetolactate synthase I/II/III large subunit: ilvI (HCR_05110); acetolactate synthase I/III small subunit: ilvH (HCR_05100).
2. (S)-2-Acetolactate <=> 3-Hydroxy-3-methyl-2-oxobutanoic acid (R05071, EC 1.1.1.86). Catalysed by ketol-acid reductoisomerase: ilvC (HCR_05810).
3. 3-Hydroxy-3-methyl-2-oxobutanoic acid => (R)-2,3-Dihydroxy-3-methylbutanoate. (R)-2,3-Dihydroxy-3-methylbutanoate + NADP+ <=> 3-Hydroxy-3-methyl-2-oxobutanoic acid + NADPH + H+ (R04440, EC 1.1.1.86). Catalysed by ketol-acid reductoisomerase: ilvC.
Alternative to steps 2-3: (S)-2-Acetolactate => (R)-2,3-Dihydroxy-3-methylbutanoate. (R)-2,3-Dihydroxy-3-methylbutanoate + NADP+ <=> (S)-2-Acetolactate + NADPH + H+ (R04439, EC 1.1.1.86). Catalysed by ketol-acid reductoisomerase: ilvC.
4. (R)-2,3-Dihydroxy-3-methylbutanoate <=> 3-Methyl-2-oxobutanoic acid. (R)-2,3-Dihydroxy-3-methylbutanoate <=> 3-Methyl-2-oxobutanoic acid + H2O (R04441, EC 4.2.1.9). Catalysed by dihydroxy-acid dehydratase: ilvD (HCR_14910).
5. 3-Methyl-2-oxobutanoic acid <=> L-Valine. L-Valine + 2-Oxoglutarate <=> 3-Methyl-2-oxobutanoic acid + L-Glutamate (R01214, EC 2.6.1.42). Catalysed by branched-chain amino acid aminotransferase: ilvE (HCR_10590).
6. New starting compound: 2-Oxobutanoate <=> (S)-2-Aceto-2-hydroxybutanoate. Pyruvate + 2-Oxobutanoate <=> (S)-2-Aceto-2-hydroxybutanoate + CO2 (R08648, EC 2.2.1.6). Catalysed by acetolactate synthase I/II/III large subunit: ilvI; acetolactate synthase I/III small subunit: ilvH.
7. (S)-2-Aceto-2-hydroxybutanoate <=> (R)-3-Hydroxy-3-methyl-2-oxopentanoate (R05069, EC 1.1.1.86). Catalysed by ketol-acid reductoisomerase: ilvC.
8. (R)-3-Hydroxy-3-methyl-2-oxopentanoate => (R)-2,3-Dihydroxy-3-methylpentanoate. (R)-2,3-Dihydroxy-3-methylpentanoate + NADP+ <=> (R)-3-Hydroxy-3-methyl-2-oxopentanoate + NADPH + H+ (R05068, EC 1.1.1.86). Catalysed by ketol-acid reductoisomerase: ilvC.
9. (R)-2,3-Dihydroxy-3-methylpentanoate <=> (S)-3-Methyl-2-oxopentanoic acid. (R)-2,3-Dihydroxy-3-methylpentanoate <=> (S)-3-Methyl-2-oxopentanoic acid + H2O (R05070, EC 4.2.1.9). Catalysed by dihydroxy-acid dehydratase: ilvD.
10. (S)-3-Methyl-2-oxopentanoic acid <=> L-Isoleucine. L-Isoleucine + 2-Oxoglutarate <=> (S)-3-Methyl-2-oxopentanoic acid + L-Glutamate (R02199, EC 2.6.1.42). Catalysed by branched-chain amino acid aminotransferase: ilvE.

Reaction sequence 3:
1. 5-Phospho-alpha-D-ribose 1-diphosphate <=> 1-(5-Phospho-D-ribosyl)-ATP. 1-(5-Phospho-D-ribosyl)-ATP + Diphosphate <=> ATP + 5-Phospho-alpha-D-ribose 1-diphosphate (R01071, EC 2.4.2.17). Catalysed by ATP phosphoribosyltransferase: hisG (HCR_05900); ATP phosphoribosyltransferase regulatory subunit: HCR_11330, HCR_12500.
2. 1-(5-Phospho-D-ribosyl)-ATP <=> Phosphoribosyl-AMP. 1-(5-Phospho-D-ribosyl)-ATP + H2O <=> Phosphoribosyl-AMP + Diphosphate (R04035, EC 3.6.1.31). Catalysed by phosphoribosyl-AMP cyclohydrolase / phosphoribosyl-ATP pyrophosphohydrolase: hisI (HCR_10610).
3. Phosphoribosyl-AMP <=> 5-(5-Phospho-D-ribosylaminoformimino)-1-(5-phosphoribosyl)-imidazole-4-carboxamide. Phosphoribosyl-AMP + H2O <=> 5-(5-Phospho-D-ribosylaminoformimino)-1-(5-phosphoribosyl)-imidazole-4-carboxamide (R04037, EC 3.5.4.19). Catalysed by phosphoribosyl-AMP cyclohydrolase / phosphoribosyl-ATP pyrophosphohydrolase: hisI.
4. 5-(5-Phospho-D-ribosylaminoformimino)-1-(5-phosphoribosyl)-imidazole-4-carboxamide <=> N-(5'-Phospho-D-1'-ribulosylformimino)-5-amino-1-(5''-phospho-D-ribosyl)-4-imidazolecarboxamide (R04640, EC 5.3.1.16). Catalysed by phosphoribosylformimino-5-aminoimidazole carboxamide ribotide isomerase: hisA (HCR_17820).
5. N-(5'-Phospho-D-1'-ribulosylformimino)-5-amino-1-(5''-phospho-D-ribosyl)-4-imidazolecarboxamide <=> D-erythro-1-(Imidazol-4-yl)glycerol 3-phosphate. N-(5'-Phospho-D-1'-ribulosylformimino)-5-amino-1-(5''-phospho-D-ribosyl)-4-imidazolecarboxamide + L-Glutamine <=> D-erythro-1-(Imidazol-4-yl)glycerol 3-phosphate + 1-(5'-Phosphoribosyl)-5-amino-4-imidazolecarboxamide + L-Glutamate (R04558, EC 4.3.2.10). Catalysed by imidazole glycerol-phosphate synthase subunit HisF: hisF (HCR_14470); imidazole glycerol-phosphate synthase subunit HisH: hisH (HCR_17810).
6. D-erythro-1-(Imidazol-4-yl)glycerol 3-phosphate <=> 3-(Imidazol-4-yl)-2-oxopropyl phosphate. D-erythro-1-(Imidazol-4-yl)glycerol 3-phosphate <=> 3-(Imidazol-4-yl)-2-oxopropyl phosphate + H2O (R03457, EC 4.2.1.19). Catalysed by imidazoleglycerol-phosphate dehydratase: hisB (HCR_22260).
7. 3-(Imidazol-4-yl)-2-oxopropyl phosphate <=> L-Histidinol phosphate. L-Histidinol phosphate + 2-Oxoglutarate <=> 3-(Imidazol-4-yl)-2-oxopropyl phosphate + L-Glutamate (R03243, EC 2.6.1.9). Catalysed by histidinol-phosphate aminotransferase: hisC (HCR_08940).
8. L-Histidinol phosphate <=> L-Histidinol. L-Histidinol phosphate + H2O <=> L-Histidinol + Orthophosphate (R03013, EC 3.1.3.15). Catalysed by histidinol-phosphatase (PHP family): hisK (HCR_16530).
9. L-Histidinol <=> L-Histidinal. L-Histidinol + NAD+ <=> L-Histidinal + NADH + H+ (R03012, EC 1.1.1.23). Catalysed by histidinol dehydrogenase: hisD (HCR_20970).
10. L-Histidinal <=> L-Histidine. L-Histidinal + H2O + NAD+ <=> L-Histidine + NADH + H+ (R01163, EC 1.1.1.23). Catalysed by histidinol dehydrogenase: hisD.

Reaction sequence 4:
1. L-Aspartate <=> 4-Phospho-L-aspartate. ATP + L-Aspartate <=> ADP + 4-Phospho-L-aspartate (R00480, EC 2.7.2.4). Catalysed by aspartate kinase: lysC (HCR_05660).
2. 4-Phospho-L-aspartate <=> L-Aspartate 4-semialdehyde. L-Aspartate 4-semialdehyde + Orthophosphate + NADP+ <=> 4-Phospho-L-aspartate + NADPH + H+ (R02291, EC 1.2.1.11). Catalysed by aspartate-semialdehyde dehydrogenase: asd (HCR_07800).
3. L-Aspartate 4-semialdehyde <=> (2S,4S)-4-Hydroxy-2,3,4,5-tetrahydrodipicolinate. L-Aspartate 4-semialdehyde + Pyruvate <=> (2S,4S)-4-Hydroxy-2,3,4,5-tetrahydrodipicolinate + H2O (R10147, EC 4.3.3.7). Catalysed by 4-hydroxy-tetrahydrodipicolinate synthase: dapA (HCR_01710).
4. (2S,4S)-4-Hydroxy-2,3,4,5-tetrahydrodipicolinate <=> 2,3,4,5-Tetrahydrodipicolinate. 2,3,4,5-Tetrahydrodipicolinate + NAD+ + H2O <=> (2S,4S)-4-Hydroxy-2,3,4,5-tetrahydrodipicolinate + NADH + H+ (R04198, EC 1.17.1.8). Catalysed by 4-hydroxy-tetrahydrodipicolinate reductase: dapB (HCR_10660). Alternatively: 2,3,4,5-Tetrahydrodipicolinate + NADP+ + H2O <=> (2S,4S)-4-Hydroxy-2,3,4,5-tetrahydrodipicolinate + NADPH + H+ (R04199, EC 1.17.1.8). Catalysed by 4-hydroxy-tetrahydrodipicolinate reductase: dapB.
5. 2,3,4,5-Tetrahydrodipicolinate <=> N-Succinyl-2-L-amino-6-oxoheptanedioate. Succinyl-CoA + 2,3,4,5-Tetrahydrodipicolinate + H2O <=> CoA + N-Succinyl-2-L-amino-6-oxoheptanedioate (R04365, EC 2.3.1.117). Catalysed by 2,3,4,5-tetrahydropyridine-2,6-dicarboxylate N-succinyltransferase: dapD (HCR_01100).
6. N-Succinyl-2-L-amino-6-oxoheptanedioate <=> N-Succinyl-LL-2,6-diaminoheptanedioate. N-Succinyl-LL-2,6-diaminoheptanedioate + 2-Oxoglutarate <=> N-Succinyl-2-L-amino-6-oxoheptanedioate + L-Glutamate (R04475, EC 2.6.1.17). Catalysed by acetylornithine/N-succinyldiaminopimelate aminotransferase: argD (HCR_04670).
7. N-Succinyl-LL-2,6-diaminoheptanedioate <=> LL-2,6-Diaminoheptanedioate. N-Succinyl-LL-2,6-diaminoheptanedioate + H2O <=> Succinate + LL-2,6-Diaminoheptanedioate (R02734, EC 3.5.1.18). Catalysed by succinyl-diaminopimelate desuccinylase: dapE (HCR_07260).
8. LL-2,6-Diaminoheptanedioate <=> meso-2,6-Diaminoheptanedioate (R02735, EC 5.1.1.7). Catalysed by diaminopimelate epimerase: dapF (HCR_14660).
9. meso-2,6-Diaminoheptanedioate <=> L-Lysine. meso-2,6-Diaminoheptanedioate <=> L-Lysine + CO2 (R00451, EC 4.1.1.20). Catalysed by diaminopimelate decarboxylase: lysA (HCR_08970).

Reaction sequence 5:
1. L-Glutamate <=> L-Glutamyl-tRNA(Glu). tRNA(Glu) + L-Glutamate + ATP <=> L-Glutamyl-tRNA(Glu) + Diphosphate + AMP (R05578, EC 6.1.1.17). Catalysed by glutamyl-tRNA synthetase: gltX2_1 (HCR_11480), gltX2_2 (HCR_12650), gltX1 (HCR_22520).
2. L-Glutamyl-tRNA(Glu) <=> (S)-4-Amino-5-oxopentanoate. L-Glutamyl-tRNA(Glu) + NADPH + H+ <=> (S)-4-Amino-5-oxopentanoate + tRNA(Glu) + NADP+ (R04109, EC 1.2.1.70). Catalysed by glutamyl-tRNA reductase: hemA (HCR_04140).
3. (S)-4-Amino-5-oxopentanoate <=> 5-Aminolevulinate. 5-Aminolevulinate <=> (S)-4-Amino-5-oxopentanoate (R02272, EC 5.4.3.8). Catalysed by glutamate-1-semialdehyde 2,1-aminomutase: hemL (HCR_22750).
4. 5-Aminolevulinate <=> Porphobilinogen. 2 5-Aminolevulinate <=> Porphobilinogen + 2 H2O (R00036, EC 4.2.1.24). Catalysed by porphobilinogen synthase: hemB (HCR_09520).
5. Porphobilinogen <=> Hydroxymethylbilane. 4 Porphobilinogen + H2O <=> Hydroxymethylbilane + 4 Ammonia (R00084, EC 2.5.1.61). Catalysed by hydroxymethylbilane synthase: hemC (HCR_04100).
6. Hydroxymethylbilane <=> Uroporphyrinogen III. Hydroxymethylbilane <=> Uroporphyrinogen III + H2O (R03165, EC 4.2.1.75). Catalysed by uroporphyrinogen-III synthase: HCR_18310.
7. Uroporphyrinogen III <=> Coproporphyrinogen III. Uroporphyrinogen III <=> Coproporphyrinogen III + 4 CO2 (R03197, EC 4.1.1.37). Catalysed by uroporphyrinogen decarboxylase: hemE (HCR_07820).
8. Coproporphyrinogen III <=> Protoporphyrinogen IX. Coproporphyrinogen III + 2 S-Adenosyl-L-methionine <=> Protoporphyrinogen IX + 2 CO2 + 2 L-Methionine + 2 5'-Deoxyadenosine (R06895, EC 1.3.98.3). Catalysed by oxygen-independent coproporphyrinogen III oxidase: HCR_09480.
9. Protoporphyrinogen IX <=> Protoporphyrin. Protoporphyrinogen IX + 3 Acceptor <=> Protoporphyrin + 3 Reduced acceptor (R12605, EC 1.3.99.-). Catalysed by protoporphyrinogen IX oxidase: HCR_12160, HCR_13330.
10. Protoporphyrin <=> Heme. Protoporphyrin + Fe2+ <=> Heme + 2 H+ (R00310, EC 4.98.1.1). Catalysed by protoporphyrin/coproporphyrin ferrochelatase: hemH (HCR_03390).

Reaction sequence 6:
1. ADP <=> dADP. dADP + Thioredoxin disulfide + H2O <=> Thioredoxin + ADP (R02017, EC 1.17.4.1). Catalysed by ribonucleoside-diphosphate reductase alpha chain: nrdA (HCR_14420); ribonucleoside-diphosphate reductase beta chain: nrdB (HCR_14410).
2. dADP <=> dATP. ATP + dADP <=> ADP + dATP (R01137, EC 2.7.4.6). Catalysed by nucleoside-diphosphate kinase: ndk (HCR_08860).
3. New starting compound: GDP <=> dGDP. dGDP + Thioredoxin disulfide + H2O <=> GDP + Thioredoxin (R02019, EC 1.17.4.1). Catalysed by ribonucleoside-diphosphate reductase alpha chain: nrdA; ribonucleoside-diphosphate reductase beta chain: nrdB.
4. dGDP <=> dGTP. ATP + dGDP <=> ADP + dGTP (R01857, EC 2.7.4.6). Catalysed by nucleoside-diphosphate kinase: ndk.
5. New starting compound: CDP <=> dCDP. dCDP + Thioredoxin disulfide + H2O <=> Thioredoxin + CDP (R02024, EC 1.17.4.1). Catalysed by ribonucleoside-diphosphate reductase alpha chain: nrdA; ribonucleoside-diphosphate reductase beta chain: nrdB.
6. dCDP <=> dCTP. ATP + dCDP <=> ADP + dCTP (R02326, EC 2.7.4.6). Catalysed by nucleoside-diphosphate kinase: ndk.
7. New starting compound: UDP <=> dUDP. dUDP + Thioredoxin disulfide + H2O <=> Thioredoxin + UDP (R02018, EC 1.17.4.1). Catalysed by ribonucleoside-diphosphate reductase alpha chain: nrdA; ribonucleoside-diphosphate reductase beta chain: nrdB.
8. dUDP <=> dUTP. ATP + dUDP <=> ADP + dUTP (R02331, EC 2.7.4.6). Catalysed by nucleoside-diphosphate kinase: ndk.

Reaction sequence 7:
1. Oxaloacetate <=> Phosphoenolpyruvate. ATP + Oxaloacetate <=> ADP + Phosphoenolpyruvate + CO2 (R00341, EC 4.1.1.49). Catalysed by phosphoenolpyruvate carboxykinase (ATP): pckA (HCR_08160).
2. Phosphoenolpyruvate <=> 2-Phospho-D-glycerate. 2-Phospho-D-glycerate <=> Phosphoenolpyruvate + H2O (R00658, EC 4.2.1.11). Catalysed by enolase 1/2/3: eno_1 (HCR_00870), eno_2 (HCR_11740), eno_3 (HCR_12910).
3. 2-Phospho-D-glycerate <=> 3-Phospho-D-glycerate (R01518, EC 5.4.2.11, 5.4.2.12). Catalysed by 2,3-bisphosphoglycerate-dependent phosphoglycerate mutase: gpmA (HCR_21830); 2,3-bisphosphoglycerate-independent phosphoglycerate mutase: gpmI (HCR_10020).
4. 3-Phospho-D-glycerate <=> 3-Phospho-D-glyceroyl phosphate. ATP + 3-Phospho-D-glycerate <=> ADP + 3-Phospho-D-glyceroyl phosphate (R01512, EC 2.7.2.3). Catalysed by phosphoglycerate kinase: pgk (HCR_10300).
5. 3-Phospho-D-glyceroyl phosphate <=> D-Glyceraldehyde 3-phosphate. D-Glyceraldehyde 3-phosphate + Orthophosphate + NAD+ <=> 3-Phospho-D-glyceroyl phosphate + NADH + H+ (R01061, EC 1.2.1.12). Catalysed by glyceraldehyde 3-phosphate dehydrogenase (phosphorylating): gapA_1 (HCR_10310), gapA_2 (HCR_21780).
6. D-Glyceraldehyde 3-phosphate <=> Glycerone phosphate (R01015, EC 5.3.1.1). Catalysed by triosephosphate isomerase (TIM): tpiA (HCR_10290).
7. Glycerone phosphate + D-Glyceraldehyde 3-phosphate <=> D-Fructose 1,6-bisphosphate. D-Fructose 1,6-bisphosphate <=> Glycerone phosphate + D-Glyceraldehyde 3-phosphate (R01068, EC 4.1.2.13). Catalysed by fructose-bisphosphate aldolase, class II: fbaA (HCR_20890); fructose-bisphosphate aldolase / 6-deoxy-5-ketofructose 1-phosphate synthase: HCR_00780.
8. D-Fructose 1,6-bisphosphate <=> D-Fructose 6-phosphate. D-Fructose 1,6-bisphosphate + H2O <=> D-Fructose 6-phosphate + Orthophosphate (R00762, EC 3.1.3.11). Catalysed by fructose-1,6-bisphosphatase I: fbp (HCR_22470).

Reaction sequence 8:
1. GTP <=> Formamidopyrimidine nucleoside triphosphate. GTP + H2O <=> Formamidopyrimidine nucleoside triphosphate (R00428, EC 3.5.4.16). Catalysed by GTP cyclohydrolase IA: folE_1 (HCR_12030), folE_2 (HCR_13200); GTP cyclohydrolase I: HCR_16650.
2. Formamidopyrimidine nucleoside triphosphate <=> 2,5-Diaminopyrimidine nucleoside triphosphate. Formamidopyrimidine nucleoside triphosphate + H2O <=> 2,5-Diaminopyrimidine nucleoside triphosphate + Formate (R05046, EC 3.5.4.16). Catalysed by GTP cyclohydrolase IA: folE_1, folE_2; GTP cyclohydrolase I: HCR_16650.
3. 2,5-Diaminopyrimidine nucleoside triphosphate <=> 2,5-Diamino-6-(5'-triphosphoryl-3',4'-trihydroxy-2'-oxopentyl)-amino-4-oxopyrimidine (R05048, EC 3.5.4.16). Catalysed by GTP cyclohydrolase IA: folE_1, folE_2; GTP cyclohydrolase I: HCR_16650.
4. 2,5-Diamino-6-(5'-triphosphoryl-3',4'-trihydroxy-2'-oxopentyl)-amino-4-oxopyrimidine <=> 7,8-Dihydroneopterin 3'-triphosphate. 7,8-Dihydroneopterin 3'-triphosphate + H2O <=> 2,5-Diamino-6-(5'-triphosphoryl-3',4'-trihydroxy-2'-oxopentyl)-amino-4-oxopyrimidine (R04639, EC 3.5.4.16). Catalysed by GTP cyclohydrolase IA: folE_1, folE_2; GTP cyclohydrolase I: HCR_16650.
5. 7,8-Dihydroneopterin 3'-triphosphate <=> 6-Carboxy-5,6,7,8-tetrahydropterin. 7,8-Dihydroneopterin 3'-triphosphate + H2O <=> 6-Carboxy-5,6,7,8-tetrahydropterin + Acetaldehyde + Triphosphate (R09959, EC 4.1.2.50). Catalysed by 6-pyruvoyltetrahydropterin/6-carboxytetrahydropterin synthase: HCR_10920.
6. 6-Carboxy-5,6,7,8-tetrahydropterin <=> 7-Carboxy-7-carbaguanine. 6-Carboxy-5,6,7,8-tetrahydropterin <=> 7-Carboxy-7-carbaguanine + Ammonia (R10002, EC 4.3.99.3). Catalysed by 7-carboxy-7-deazaguanine synthase: queE (HCR_10930).
7. 7-Carboxy-7-carbaguanine <=> 7-Cyano-7-carbaguanine. 2 ATP + Ammonia + 7-Carboxy-7-carbaguanine <=> 2 AMP + 2 Diphosphate + 7-Cyano-7-carbaguanine (R09978, EC 6.3.4.20). Catalysed by 7-cyano-7-deazaguanine synthase: queC (HCR_22360).
8. 7-Cyano-7-carbaguanine <=> 7-Aminomethyl-7-carbaguanine. 7-Aminomethyl-7-carbaguanine + 2 NADP+ <=> 7-Cyano-7-carbaguanine + 2 NADPH + 2 H+ (R07605, EC 1.7.1.13). Catalysed by 7-cyano-7-deazaguanine reductase: queF (HCR_13900).

Reaction sequence 9:
1. Phosphoenolpyruvate + D-Erythrose 4-phosphate <=> 2-Dehydro-3-deoxy-D-arabino-heptonate 7-phosphate. Phosphoenolpyruvate + D-Erythrose 4-phosphate + H2O <=> 2-Dehydro-3-deoxy-D-arabino-heptonate 7-phosphate + Orthophosphate (R01826, EC 2.5.1.54). Catalysed by 3-deoxy-7-phosphoheptulonate synthase: HCR_05980.
2. 2-Dehydro-3-deoxy-D-arabino-heptonate 7-phosphate <=> 3-Dehydroquinate. 2-Dehydro-3-deoxy-D-arabino-heptonate 7-phosphate <=> 3-Dehydroquinate + Orthophosphate (R03083, EC 4.2.3.4). Catalysed by 3-dehydroquinate synthase: aroB (HCR_02590).
3. 3-Dehydroquinate <=> 3-Dehydroshikimate. 3-Dehydroquinate <=> 3-Dehydroshikimate + H2O (R03084, EC 4.2.1.10). Catalysed by 3-dehydroquinate dehydratase II: aroQ (HCR_08480).
4. 3-Dehydroshikimate <=> Shikimate. Shikimate + NADP+ <=> 3-Dehydroshikimate + NADPH + H+ (R02413, EC 1.1.1.25). Catalysed by shikimate dehydrogenase: aroE (HCR_06070).
5. Shikimate <=> Shikimate 3-phosphate. ATP + Shikimate <=> ADP + Shikimate 3-phosphate (R02412, EC 2.7.1.71). Catalysed by shikimate kinase: aroK_1 (HCR_11710), aroK_2 (HCR_12880), aroK_3 (HCR_21700).
6. Shikimate 3-phosphate <=> 5-O-(1-Carboxyvinyl)-3-phosphoshikimate. Phosphoenolpyruvate + Shikimate 3-phosphate <=> Orthophosphate + 5-O-(1-Carboxyvinyl)-3-phosphoshikimate (R03460, EC 2.5.1.19). Catalysed by 3-phosphoshikimate 1-carboxyvinyltransferase: aroA (HCR_21580).
7. 5-O-(1-Carboxyvinyl)-3-phosphoshikimate <=> Chorismate. 5-O-(1-Carboxyvinyl)-3-phosphoshikimate <=> Chorismate + Orthophosphate (R01714, EC 4.2.3.5). Catalysed by chorismate synthase: aroC (HCR_13780).

Reaction sequence 10:
1. D-Fructose 6-phosphate <=> D-Glucosamine 6-phosphate. L-Glutamine + D-Fructose 6-phosphate <=> L-Glutamate + D-Glucosamine 6-phosphate (R00768, EC 2.6.1.16). Catalysed by glutamine---fructose-6-phosphate transaminase (isomerizing): glmS (HCR_03640).
2. D-Glucosamine 6-phosphate <=> alpha-D-Glucosamine 1-phosphate. alpha-D-Glucosamine 1-phosphate <=> D-Glucosamine 6-phosphate (R02060, EC 5.4.2.10). Catalysed by phosphoglucosamine mutase: glmM (HCR_14700).
3. alpha-D-Glucosamine 1-phosphate <=> N-Acetyl-alpha-D-glucosamine 1-phosphate. Acetyl-CoA + alpha-D-Glucosamine 1-phosphate <=> CoA + N-Acetyl-alpha-D-glucosamine 1-phosphate (R05332, EC 2.3.1.157). Catalysed by bifunctional UDP-N-acetylglucosamine pyrophosphorylase / glucosamine-1-phosphate N-acetyltransferase: glmU (HCR_05240).
4. N-Acetyl-alpha-D-glucosamine 1-phosphate <=> UDP-N-acetyl-alpha-D-glucosamine. UTP + N-Acetyl-alpha-D-glucosamine 1-phosphate <=> Diphosphate + UDP-N-acetyl-alpha-D-glucosamine (R00416, EC 2.7.7.23). Catalysed by bifunctional UDP-N-acetylglucosamine pyrophosphorylase / glucosamine-1-phosphate N-acetyltransferase: glmU.
5. UDP-N-acetyl-alpha-D-glucosamine <=> UDP-N-acetyl-3-(1-carboxyvinyl)-D-glucosamine. Phosphoenolpyruvate + UDP-N-acetyl-alpha-D-glucosamine <=> UDP-N-acetyl-3-(1-carboxyvinyl)-D-glucosamine + Orthophosphate (R00660, EC 2.5.1.7). Catalysed by UDP-N-acetylglucosamine 1-carboxyvinyltransferase: murA (HCR_03570).
6. UDP-N-acetyl-3-(1-carboxyvinyl)-D-glucosamine <=> UDP-N-acetylmuramate. UDP-N-acetylmuramate + NAD+ <=> UDP-N-acetyl-3-(1-carboxyvinyl)-D-glucosamine + NADH + H+ (R03191, EC 1.3.1.98). Catalysed by UDP-N-acetylmuramate dehydrogenase: murB_1 (HCR_11780), murB_2 (HCR_12950). Alternatively: UDP-N-acetylmuramate + NADP+ <=> UDP-N-acetyl-3-(1-carboxyvinyl)-D-glucosamine + NADPH + H+ (R03192, EC 1.3.1.98). Catalysed by UDP-N-acetylmuramate dehydrogenase: murB_1, murB_2.

Reaction sequence 11:
1. Chorismate <=> Anthranilate. Chorismate + Ammonia <=> Anthranilate + Pyruvate + H2O (R00985, EC 4.1.3.27). Catalysed by anthranilate synthase component I: trpE (HCR_06060); anthranilate synthase component II: trpG (HCR_21470). Alternatively: Chorismate + L-Glutamine <=> Anthranilate + Pyruvate + L-Glutamate (R00986, EC 4.1.3.27). Catalysed by anthranilate synthase component I: trpE; anthranilate synthase component II: trpG.
2. Anthranilate <=> N-(5-Phospho-D-ribosyl)anthranilate. N-(5-Phospho-D-ribosyl)anthranilate + Diphosphate <=> Anthranilate + 5-Phospho-alpha-D-ribose 1-diphosphate (R01073, EC 2.4.2.18). Catalysed by anthranilate phosphoribosyltransferase: trpD (HCR_03990).
3. N-(5-Phospho-D-ribosyl)anthranilate <=> 1-(2-Carboxyphenylamino)-1-deoxy-D-ribulose 5-phosphate (R03509, EC 5.3.1.24). Catalysed by phosphoribosylanthranilate isomerase: trpF (HCR_09910).
4. 1-(2-Carboxyphenylamino)-1-deoxy-D-ribulose 5-phosphate <=> Indoleglycerol phosphate. 1-(2-Carboxyphenylamino)-1-deoxy-D-ribulose 5-phosphate <=> Indoleglycerol phosphate + CO2 + H2O (R03508, EC 4.1.1.48). Catalysed by indole-3-glycerol phosphate synthase: trpC (HCR_03300).
5. Indoleglycerol phosphate <=> L-Tryptophan. L-Serine + Indoleglycerol phosphate <=> L-Tryptophan + D-Glyceraldehyde 3-phosphate + H2O (R02722, EC 4.2.1.20). Catalysed by tryptophan synthase alpha chain: HCR_09390; tryptophan synthase beta chain: trpB_1 (HCR_06690), trpB_2 (HCR_22650).

Reaction sequence 12 (genes listed for only part of it):
1. 2-Oxoglutarate + Enzyme N6-(lipoyl)lysine => [Dihydrolipoyllysine-residue succinyltransferase] S-succinyldihydrolipoyllysine. Reaction R00621 then R03316 or R01700. No gene is listed for this step.
2. [Dihydrolipoyllysine-residue succinyltransferase] S-succinyldihydrolipoyllysine => Succinyl-CoA + Enzyme N6-(dihydrolipoyl)lysine. Reaction R02570. No gene is listed for this step.
3. Enzyme N6-(dihydrolipoyl)lysine <=> Enzyme N6-(lipoyl)lysine. Enzyme N6-(dihydrolipoyl)lysine + NAD+ <=> Enzyme N6-(lipoyl)lysine + NADH + H+ (R07618, EC 1.8.1.4). Catalysed by dihydrolipoyl dehydrogenase: bkdD (HCR_00690).
Alternative to steps 1-2: 2-Oxoglutarate <=> Succinyl-CoA. 2 Reduced ferredoxin + Succinyl-CoA + CO2 + 2 H+ <=> 2 Oxidized ferredoxin + 2-Oxoglutarate + CoA (R01197, EC 1.2.7.11, 1.2.7.3). Catalysed by 2-oxoglutarate/2-oxoacid ferredoxin oxidoreductase subunit alpha: oorA (HCR_04750); 2-oxoglutarate/2-oxoacid ferredoxin oxidoreductase subunit beta: oorB (HCR_04740); 2-oxoglutarate ferredoxin oxidoreductase subunit delta: oorD (HCR_04760); 2-oxoglutarate ferredoxin oxidoreductase subunit gamma: oorC (HCR_04730).
4. Succinyl-CoA <=> Succinate. ATP + Succinate + CoA <=> ADP + Orthophosphate + Succinyl-CoA (R00405, EC 6.2.1.5). Catalysed by succinyl-CoA synthetase alpha subunit: sucD (HCR_04780); succinyl-CoA synthetase beta subunit: sucC (HCR_04790).
5. Succinate <=> Fumarate. Quinone + Succinate <=> Hydroquinone + Fumarate (R02164, EC 1.3.5.1). Catalysed by succinate dehydrogenase flavoprotein subunit: frdA_1 (HCR_01460); succinate dehydrogenase flavoprotein subunit: HCR_01440; succinate dehydrogenase iron-sulfur subunit: HCR_01430; succinate dehydrogenase cytochrome b subunit: HCR_01420; succinate dehydrogenase iron-sulfur subunit: frdB (HCR_01450); succinate dehydrogenase subunit C: frdC (HCR_01470).
6. Fumarate <=> (S)-Malate. (S)-Malate <=> Fumarate + H2O (R01082, EC 4.2.1.2). Catalysed by fumarate hydratase subunit alpha: HCR_04810; fumarate hydratase subunit beta: fumX (HCR_04800); fumarate hydratase, class II: fumC (HCR_20230).

Name of this pathway: Metabolic pathways - Hydrogenimonas cancrithermarum
KEGG pathway hcj01100
Class: Pathway map
